Arginine biosynthesis in Saccharomyces cerevisiae S288C
Subsystem of Model Exported from COBRA Toolbox (hongzhonglu/yeast_GEM_multi_omics_analysis), a genome-scale metabolic model of Saccharomyces cerevisiae S288C. It holds 7 reactions and 6 genes.

1. ornithine carbamoyltransferase (r_0816)
   carbamoyl phosphate + ornithine → H+ + L-citrulline + phosphate  (cytoplasm)
   Genes: ARG3

2. argininosuccinate synthase (r_0208)
   ATP + L-aspartate + L-citrulline ⇌ (N(omega)-L-arginino)succinic acid + AMP + diphosphate + H+  (cytoplasm)
   Genes: ARG1
   Note: MetaNetX ID curated (PR #220)

3. argininosuccinate lyase (r_0207)
   (N(omega)-L-arginino)succinic acid ⇌ fumarate + L-arginine  (cytoplasm)
   Genes: ARG4
   Note: MetaNetX ID curated (PR #220)

4. acetylglutamate kinase (r_0115)
   ATP + N-acetyl-L-glutamate → ADP + N-acetyl-L-gamma-glutamyl phosphate  (cytoplasm)
   Genes: ARG56

5. N-acetyl-g-glutamyl-phosphate reductase (r_0759)
   H+ + N-acetyl-L-gamma-glutamyl phosphate + NADPH → 2-acetamido-5-oxopentanoate + NADP(+) + phosphate  (cytoplasm)
   Genes: ARG56

6. acteylornithine transaminase (r_0118)
   2-acetamido-5-oxopentanoate + L-glutamate → 2-oxoglutarate + N(2)-acetyl-L-ornithine  (cytoplasm)
   Genes: ARG8

7. ornithine transacetylase (r_0818)
   L-glutamate + N(2)-acetyl-L-ornithine → N-acetyl-L-glutamate + ornithine  (cytoplasm)
   Genes: ARG7